One subsystem of AGORA 1.03 Klebsiella sp. 1_1_55, a genome-scale metabolic model of Klebsiella sp. 1_1_55: 19 reactions and 12 genes.

- L-alanine + H+ + Pimeloyl-CoA ⇌ 8-Amino-7-oxononanoate + CO2 + CoA in the cytosol. 8-amino-7-oxononanoate synthase (EC 2.3.1.47), encoded by 469608.3.peg.1889.
- 8-Amino-7-oxononanoate + S-Adenosyl-L-methionine ⇌ S-Adenosyl-4-methylthio-2-oxobutanoate + 7,8-Diaminononanoate in the cytosol. adenosylmethionine-8-amino-7-oxononanoate transaminase (EC 2.6.1.62), encoded by 469608.3.peg.1887.
- ATP + CO2 + 7,8-Diaminononanoate → ADP + Dethiobiotin + 3 H+ + phosphate in the cytosol. dethiobiotin synthase (EC 6.3.3.3), encoded by 469608.3.peg.1325 or 469608.3.peg.1891.
- S-Adenosyl-L-methionine + Dethiobiotin + Sulfur → Biotin + 5-Deoxyadenosine + H+ + L-methionine in the cytosol. Biotin synthase (EC 2.8.1.6), encoded by 469608.3.peg.1888.
- L-alanine + H+ + Pimeloyl-ACP ⇌ 8-Amino-7-oxononanoate + acyl carrier protein + CO2 in the cytosol. 8-amino-7-oxononanoate synthase (pimeloyl-ACP) (EC 2.3.1.47), encoded by 469608.3.peg.1889.
- Biotinyl-5-AMP + Diphosphate → ATP + Biotin + H+ in the cytosol. biotin-[acetyl-CoA-carboxylase] ligase, irreversible, encoded by 469608.3.peg.5060.
- d-biotin d-sulfoxide + H+ + NADH → Biotin + H2O + NAD+ in the cytosol. Biotin sulfoxide reductase, encoded by 469608.3.peg.1741 or 469608.3.peg.3686.
- d-biotin d-sulfoxide + H+ + NADPH → Biotin + H2O + NADP+ in the cytosol. Biotin sulfoxide reductase (EC 1.-.-.-), encoded by 469608.3.peg.1741 or 469608.3.peg.3686.
- Holocarboxylase (biotin covalent bound to Lys residue of apoC) + ATP + Bicarbonate → ADP + Carboxybiotin-carboxyl-carrier protein + H+ + phosphate in the cytosol. biotin-carboxyl-carrier-protein:carbon-dioxide ligase (ADP-forming), encoded by 469608.3.peg.2928 and 469608.3.peg.2929 and 469608.3.peg.5060.
- S-Adenosyl-L-methionine + Malonyl-CoA → S-Adenosyl-L-homocysteine + Malonyl-CoA methyl ester in the cytosol. Malonyl-CoA methyltransferase BioC, no gene assigned.
- H+ + Malonyl-[acyl-carrier protein] + Malonyl-CoA methyl ester → 3-ketoglutaryl-ACP methyl ester + CO2 + CoA in the cytosol. Malonyl-CoA condensation catalyzed by FabH, encoded by 469608.3.peg.1890.
- 3-ketoglutaryl-ACP methyl ester + H+ + NADPH → 3-hydroxyglutaryl-ACP methyl ester + NADP+ in the cytosol. 3-ketoacyl-ACP-reductase (FabG), encoded by 469608.3.peg.1890.
- 3-hydroxyglutaryl-ACP methyl ester → Enoylglutaryl-ACP methyl ester + H2O in the cytosol. 3-hydroxyacyl-ACP-dehydratase (FabZ), encoded by 469608.3.peg.1890.
- Enoylglutaryl-ACP methyl ester + H+ + NADPH → Glutaryl-ACP methyl ester + NADP+ in the cytosol. Enoyl-ACP-reductase (FabI), encoded by 469608.3.peg.1890.
- Glutaryl-ACP methyl ester + H+ + Malonyl-[acyl-carrier protein] → 3-ketopimeloyl-ACP methyl ester + acyl carrier protein + CO2 in the cytosol. Glutaryl-ACP condensation catalyzed by FabB or FabF, encoded by 469608.3.peg.1890.
- 3-ketopimeloyl-ACP methyl ester + H+ + NADPH → 3-hydroxypimeloyl-ACP methyl ester + NADP+ in the cytosol. 3-ketoacyl-ACP-reductase (FabG), encoded by 469608.3.peg.1890.
- 3-hydroxypimeloyl-ACP methyl ester → Enoylpimeloyl-ACP methyl ester + H2O in the cytosol. 3-hydroxyacyl-ACP-dehydratase (FabZ), encoded by 469608.3.peg.1890.
- Enoylpimeloyl-ACP methyl ester + H+ + NADPH → NADP+ + Pimeloyl-ACP methyl ester in the cytosol. Enoyl-ACP-reductase (FabI), encoded by 469608.3.peg.1890.
- H2O + Pimeloyl-ACP methyl ester → H+ + methanol + Pimeloyl-ACP in the cytosol. Cleavage of ester from pimeloyl-ACP methyl ester (BioH), encoded by 469608.3.peg.3820.

Genes: 469608.3.peg.1890, 469608.3.peg.1887, 469608.3.peg.1889, 469608.3.peg.5060, 469608.3.peg.1741, 469608.3.peg.3686, 469608.3.peg.2928, 469608.3.peg.2929, 469608.3.peg.1888, 469608.3.peg.1325, 469608.3.peg.1891, 469608.3.peg.3820

Subsystem: Biotin metabolism